L-lysine fermentation to acetate and butanoate in an organism or community that the file does not name
Subsystem of UTI89 (AuReMe/MeneVal), a genome-scale metabolic model of an organism or community that the file does not name. It holds 5 reactions and 12 genes.

1. Butanoyl-CoA:acetoacetate CoA-transferase (2.8.3.9-RXN)
   butanoyl-CoA + acetoacetate <=> butanoate + acetoacetyl-CoA  (cytosol)
   Genes: UTI89_C2651

2. acetyl-CoA acetyltransferase (ACETYL-COA-ACETYLTRANSFER-RXN)
   2 acetyl-CoA <=> coenzyme A + acetoacetyl-CoA  (cytosol)
   Genes: (UTI89_C4430) or (UTI89_C3247) or (UTI89_C2626) or (UTI89_C2506)

3. acetate kinase (ACETATEKIN-RXN)
   ATP + acetate <=> ADP + acetyl phosphate  (cytosol)
   Genes: (UTI89_C2579) or (UTI89_C3550) or (UTI89_C2052)

4. phosphate acetyltransferase (PHOSACETYLTRANS-RXN)
   phosphate + acetyl-CoA <=> acetyl phosphate + coenzyme A  (cytosol)
   Genes: (UTI89_C2787) or (UTI89_C2782) or (UTI89_C2581)

5. Hypothetical protein YjeK (LYSINE-23-AMINOMUTASE-RXN)
   L-lysine => L-β-lysine  (cytosol)
   Genes: UTI89_C4744

Genes: UTI89_C2651, UTI89_C2579, UTI89_C3550, UTI89_C2052, UTI89_C4430, UTI89_C3247, UTI89_C2626, UTI89_C2506, UTI89_C4744, UTI89_C2787, UTI89_C2782, UTI89_C2581